One subsystem of iCEL1314 (Mouse-GEM), a genome-scale metabolic model of an organism that the file does not name: 555 reactions and 24 genes (part 2 of 2).

280. TCM0145
   Glycine [cytosol] ⇌ Glycine [mitochondrion]
   Genes: ND

281. TCE1307
   L-Carnitine [extracellular space] ⇌ L-Carnitine [cytosol]
   Genes: ND

282. TCE1308
   Glycerol [cytosol] ⇌ Glycerol [extracellular space]
   Genes: ND

283. TCM0090
   Pyridoxamine 5'-phosphate [cytosol] ⇌ Pyridoxamine 5'-phosphate [mitochondrion]
   Genes: ND

284. TCM0096
   ADP [mitochondrion] + dGTP [cytosol] → ADP [cytosol] + dGTP [mitochondrion]
   Genes: ND

285. TCM0095
   Hydrogen peroxide [cytosol] ⇌ Hydrogen peroxide [mitochondrion]
   Genes: ND

286. TCE0687
   Nicotinate [extracellular space] → Nicotinate [cytosol]
   Genes: ND

287. TCE0484
   Ammonium [cytosol] ⇌ Ammonium [extracellular space]
   Genes: ND

288. TCE0329
   Hexadecanoate (n-C16:0) [extracellular space] ⇌ Hexadecanoate (n-C16:0) [cytosol]
   Genes: ND

289. TCE0482
   Deoxycytidine [extracellular space] ⇌ Deoxycytidine [cytosol]
   Genes: ND

290. TCM1281
   7,8-Dihydrofolate [cytosol] ⇌ 7,8-Dihydrofolate [mitochondrion]
   Genes: ND

291. TCM1283
   L-Carnitine [mitochondrion] → L-Carnitine [cytosol]
   Genes: ND

292. TCM1287
   CO2 [cytosol] ⇌ CO2 [mitochondrion]
   Genes: ND

293. TCM1289
   Hydroxymethylglutaryl-CoA [cytosol] ⇌ Hydroxymethylglutaryl-CoA [mitochondrion]
   Genes: ND

294. TCE1122
   L-Glutamine [extracellular space] ⇌ L-Glutamine [cytosol]
   Genes: ND

295. TCM0141
   L-Glutamine [cytosol] → L-Glutamine [mitochondrion]
   Genes: ND

296. TCE1124
   D-Sorbitol [extracellular space] ⇌ D-Sorbitol [cytosol]
   Genes: ND

297. TCE0430
   Pyridoxine [extracellular space] ⇌ Pyridoxine [cytosol]
   Genes: ND

298. TCE0558
   Cys-Gly [extracellular space] → Cys-Gly [cytosol]
   Genes: ND

299. TCE0559
   glycocholate [extracellular space] ⇌ glycocholate [cytosol]
   Genes: ND

300. TCM1055
   L-erythro-4-Hydroxyglutamate [cytosol] ⇌ L-erythro-4-Hydroxyglutamate [mitochondrion]
   Genes: ND

301. TCM1058
   L-Methionine [mitochondrion] ⇌ L-Methionine [cytosol]
   Genes: ND

302. TCE0718
   L-Methionine [extracellular space] ⇌ L-Methionine [cytosol]
   Genes: ND

303. TCM1059
   5-Phospho-alpha-D-ribose 1-diphosphate [cytosol] ⇌ 5-Phospho-alpha-D-ribose 1-diphosphate [mitochondrion]
   Genes: ND

304. TCM0115
   ADP [mitochondrion] + dUTP [cytosol] → ADP [cytosol] + dUTP [mitochondrion]
   Genes: ND

305. TCM0113
   Glycerol [cytosol] ⇌ Glycerol [mitochondrion]
   Genes: ND

306. TCM0119
   3alpha,7alpha,12alpha-Trihydroxy-5beta-cholestane [cytosol] ⇌ 3alpha,7alpha,12alpha-Trihydroxy-5beta-cholestane [mitochondrion]
   Genes: ND

307. TCE0723
   Retinoate [cytosol] ⇌ Retinoate [extracellular space]
   Genes: ND

308. TCM1274
   Ornithine [mitochondrion] ⇌ Ornithine [cytosol]
   Genes: ND

309. TCE1197
   Ornithine [extracellular space] ⇌ Ornithine [cytosol]
   Genes: ND

310. TCM1275
   O2 [cytosol] ⇌ O2 [mitochondrion]
   Genes: ND

311. TCM1276
   H2O [cytosol] ⇌ H2O [mitochondrion]
   Genes: ND

312. TCM1278
   O-Acetylcarnitine [cytosol] → O-Acetylcarnitine [mitochondrion]
   Genes: ND

313. TCE0368
   D-Glucosamine [extracellular space] ⇌ D-Glucosamine [cytosol]
   Genes: ND

314. TCE0603
   H2O [cytosol] + ATP [cytosol] + 3',5'-Cyclic GMP [cytosol] → H+ [cytosol] + ADP [cytosol] + Phosphate [cytosol] + 3',5'-Cyclic GMP [extracellular space]
   Genes: ND

315. TCM1080
   FAD [cytosol] + FMN [mitochondrion] → FAD [mitochondrion] + FMN [cytosol]
   Genes: ND

316. TCE0474
   Prostaglandin E2 [extracellular space] ⇌ Prostaglandin E2 [cytosol]
   Genes: ND

317. TCE0379
   Hydrogen peroxide [extracellular space] ⇌ Hydrogen peroxide [cytosol]
   Genes: ND

318. TCE0376
   linoleic acid (all cis C18:2) n-6 [extracellular space] ⇌ linoleic acid (all cis C18:2) n-6 [cytosol]
   Genes: ND

319. TCE0374
   Retinol [extracellular space] → Retinol [cytosol]
   Genes: ND

320. TCE0370
   3-mercaptolactate-cysteine disulfide [cytosol] → 3-mercaptolactate-cysteine disulfide [extracellular space]
   Genes: ND

321. TCE0518
   Thymine [extracellular space] ⇌ Thymine [cytosol]
   Genes: ND

322. TCE0513
   H2O [cytosol] + ATP [cytosol] + Phosphatidylethanolamine (bacteria) [extracellular space] → H+ [cytosol] + ADP [cytosol] + Phosphate [cytosol] + Phosphatidylethanolamine (bacteria) [cytosol]
   Genes: ND

323. TCM0078
   Phosphatidylethanolamine (bacteria) [cytosol] ⇌ Phosphatidylethanolamine (bacteria) [mitochondrion]
   Genes: ND

324. TCE0514
   Uracil [extracellular space] ⇌ Uracil [cytosol]
   Genes: ND

325. TCE1150
   Peptide [extracellular space] → Peptide [cytosol]
   Genes: ND

326. TCE2001
   Random peptide (special aminoacid carrier) [extracellular space] → Random peptide (special aminoacid carrier) [cytosol]
   Genes: ND

327. TCE1154
   Citrate [extracellular space] ⇌ Citrate [cytosol]
   Genes: ND

328. TCE1157
   dTTP [extracellular space] ⇌ dTTP [cytosol]
   Genes: ND

329. TCM0092
   ADP [mitochondrion] + dTTP [cytosol] → ADP [cytosol] + dTTP [mitochondrion]
   Genes: ND

330. TCM0116
   dTTP [cytosol] + dGDP [mitochondrion] → dGDP [cytosol] + dTTP [mitochondrion]
   Genes: ND

331. TCM0066
   dGDP [cytosol] + dADP [mitochondrion] → dADP [cytosol] + dGDP [mitochondrion]
   Genes: ND

332. TCM0215
   ADP [mitochondrion] + dADP [cytosol] → ADP [cytosol] + dADP [mitochondrion]
   Genes: ND

333. TCM0198
   dCTP [cytosol] + dADP [mitochondrion] → dADP [cytosol] + dCTP [mitochondrion]
   Genes: ND

334. TCM0081
   dADP [cytosol] + dTDP [mitochondrion] → dTDP [cytosol] + dADP [mitochondrion]
   Genes: ND

335. TCM0097
   dUTP [cytosol] + dADP [mitochondrion] → dADP [cytosol] + dUTP [mitochondrion]
   Genes: ND

336. TCM0222
   dADP [cytosol] + dCDP [mitochondrion] → dCDP [cytosol] + dADP [mitochondrion]
   Genes: ND

337. TCM0206
   dTDP [cytosol] + dADP [mitochondrion] → dADP [cytosol] + dTDP [mitochondrion]
   Genes: ND

338. TCM0171
   dADP [cytosol] + dGDP [mitochondrion] → dGDP [cytosol] + dADP [mitochondrion]
   Genes: ND

339. TCM0204
   dGTP [cytosol] + dADP [mitochondrion] → dADP [cytosol] + dGTP [mitochondrion]
   Genes: ND

340. TCM0079
   ATP [mitochondrion] + dADP [cytosol] → ATP [cytosol] + dADP [mitochondrion]
   Genes: ND

341. TCM0121
   dCDP [cytosol] + dADP [mitochondrion] → dADP [cytosol] + dCDP [mitochondrion]
   Genes: ND

342. TCM0101
   dADP [cytosol] + dUDP [mitochondrion] → dUDP [cytosol] + dADP [mitochondrion]
   Genes: ND

343. TCM0167
   dTTP [cytosol] + dADP [mitochondrion] → dADP [cytosol] + dTTP [mitochondrion]
   Genes: ND

344. TCM0130
   dATP [cytosol] + dADP [mitochondrion] → dADP [cytosol] + dATP [mitochondrion]
   Genes: ND

345. TCM0175
   dUDP [cytosol] + dADP [mitochondrion] → dADP [cytosol] + dUDP [mitochondrion]
   Genes: ND

346. TCM0199
   dATP [cytosol] + dUDP [mitochondrion] → dUDP [cytosol] + dATP [mitochondrion]
   Genes: ND

347. TCM0156
   dUDP [cytosol] + dTDP [mitochondrion] → dTDP [cytosol] + dUDP [mitochondrion]
   Genes: ND

348. TCM0148
   ATP [mitochondrion] + dTDP [cytosol] → ATP [cytosol] + dTDP [mitochondrion]
   Genes: ND

349. TCM0219
   dATP [cytosol] + dTDP [mitochondrion] → dTDP [cytosol] + dATP [mitochondrion]
   Genes: ND

350. TCM0208
   dTDP [cytosol] + dUDP [mitochondrion] → dUDP [cytosol] + dTDP [mitochondrion]
   Genes: ND

351. TCM0128
   dCDP [cytosol] + dTDP [mitochondrion] → dTDP [cytosol] + dCDP [mitochondrion]
   Genes: ND

352. TCM0099
   dGDP [cytosol] + dCDP [mitochondrion] → dCDP [cytosol] + dGDP [mitochondrion]
   Genes: ND

353. TCM0091
   ATP [mitochondrion] + dCDP [cytosol] → ATP [cytosol] + dCDP [mitochondrion]
   Genes: ND

354. TCM0153
   dTTP [cytosol] + dCDP [mitochondrion] → dCDP [cytosol] + dTTP [mitochondrion]
   Genes: ND

355. TCM0110
   dCDP [cytosol] + dUDP [mitochondrion] → dUDP [cytosol] + dCDP [mitochondrion]
   Genes: ND

356. TCM0150
   dUTP [cytosol] + dCDP [mitochondrion] → dCDP [cytosol] + dUTP [mitochondrion]
   Genes: ND

357. TCM0083
   dCDP [cytosol] + dGDP [mitochondrion] → dGDP [cytosol] + dCDP [mitochondrion]
   Genes: ND

358. TCM0127
   dGTP [cytosol] + dCDP [mitochondrion] → dCDP [cytosol] + dGTP [mitochondrion]
   Genes: ND

359. TCM0161
   ADP [mitochondrion] + dCDP [cytosol] → ADP [cytosol] + dCDP [mitochondrion]
   Genes: ND

360. TCM0125
   dUDP [cytosol] + dCDP [mitochondrion] → dCDP [cytosol] + dUDP [mitochondrion]
   Genes: ND

361. TCM0114
   dGDP [cytosol] + dUDP [mitochondrion] → dUDP [cytosol] + dGDP [mitochondrion]
   Genes: ND

362. TCM0218
   dATP [cytosol] + dGDP [mitochondrion] → dGDP [cytosol] + dATP [mitochondrion]
   Genes: ND

363. TCM0140
   ATP [mitochondrion] + dGDP [cytosol] → ATP [cytosol] + dGDP [mitochondrion]
   Genes: ND

364. TCM0098
   dGTP [cytosol] + dGDP [mitochondrion] → dGDP [cytosol] + dGTP [mitochondrion]
   Genes: ND

365. TCM0172
   dGDP [cytosol] + dTDP [mitochondrion] → dTDP [cytosol] + dGDP [mitochondrion]
   Genes: ND

366. TCM0188
   dCTP [cytosol] + dGDP [mitochondrion] → dGDP [cytosol] + dCTP [mitochondrion]
   Genes: ND

367. TCM0221
   dUTP [cytosol] + dGDP [mitochondrion] → dGDP [cytosol] + dUTP [mitochondrion]
   Genes: ND

368. TCM0076
   dUDP [cytosol] + dGDP [mitochondrion] → dGDP [cytosol] + dUDP [mitochondrion]
   Genes: ND

369. TCM0200
   dGTP [cytosol] + dUDP [mitochondrion] → dUDP [cytosol] + dGTP [mitochondrion]
   Genes: ND

370. TCM0087
   ADP [mitochondrion] + dUDP [cytosol] → ADP [cytosol] + dUDP [mitochondrion]
   Genes: ND

371. TCM0154
   dUTP [cytosol] + dUDP [mitochondrion] → dUDP [cytosol] + dUTP [mitochondrion]
   Genes: ND

372. TCM0187
   ATP [mitochondrion] + dUDP [cytosol] → ATP [cytosol] + dUDP [mitochondrion]
   Genes: ND

373. TCM0137
   dCTP [cytosol] + dUDP [mitochondrion] → dUDP [cytosol] + dCTP [mitochondrion]
   Genes: ND

374. TCM0131
   dTTP [cytosol] + dUDP [mitochondrion] → dUDP [cytosol] + dTTP [mitochondrion]
   Genes: ND

375. TCM0105
   dTDP [cytosol] + dGDP [mitochondrion] → dGDP [cytosol] + dTDP [mitochondrion]
   Genes: ND

376. TCM0082
   dUTP [cytosol] + dTDP [mitochondrion] → dTDP [cytosol] + dUTP [mitochondrion]
   Genes: ND

377. TCM0088
   ADP [mitochondrion] + dTDP [cytosol] → ADP [cytosol] + dTDP [mitochondrion]
   Genes: ND

378. TCM0160
   dTTP [cytosol] + dTDP [mitochondrion] → dTDP [cytosol] + dTTP [mitochondrion]
   Genes: ND

379. TCM0163
   dTDP [cytosol] + dCDP [mitochondrion] → dCDP [cytosol] + dTDP [mitochondrion]
   Genes: ND

380. TCM0070
   dGTP [cytosol] + dTDP [mitochondrion] → dTDP [cytosol] + dGTP [mitochondrion]
   Genes: ND

381. TCM0220
   dATP [cytosol] + dCDP [mitochondrion] → dCDP [cytosol] + dATP [mitochondrion]
   Genes: ND

382. TCM0184
   dCTP [cytosol] + dCDP [mitochondrion] → dCDP [cytosol] + dCTP [mitochondrion]
   Genes: ND

383. TCM0080
   ATP [mitochondrion] + dTTP [cytosol] → ATP [cytosol] + dTTP [mitochondrion]
   Genes: ND

384. TCE1156
   Sucrose [extracellular space] → Sucrose [cytosol]
   Genes: ND

385. TCE1158
   NMN [extracellular space] → NMN [cytosol]
   Genes: ND

386. TCM1072
   NMN [cytosol] ⇌ NMN [mitochondrion]
   Genes: ND

387. TCM0158
   Superoxide anion [cytosol] ⇌ Superoxide anion [mitochondrion]
   Genes: ND

388. TCE0605
   Inosine [extracellular space] ⇌ Inosine [cytosol]
   Genes: ND

389. TCM0129
   Inosine [cytosol] ⇌ Inosine [mitochondrion]
   Genes: ND

390. TCE0600
   2 H2O [cytosol] + 2 ATP [cytosol] + 3 5-Hydroxy-L-tryptophan [cytosol] → 2 H+ [cytosol] + 2 ADP [cytosol] + 2 Phosphate [cytosol] + 3 5-Hydroxy-L-tryptophan [extracellular space]
   Genes: ND

391. TCE0766
   Nicotinamide [extracellular space] → Nicotinamide [cytosol]
   Genes: ND

392. TCM0126
   ATP [mitochondrion] + dUTP [cytosol] → ATP [cytosol] + dUTP [mitochondrion]
   Genes: ND

393. TCM0084
   pentaglutamyl folate (THF) [mitochondrion] → pentaglutamyl folate (THF) [cytosol]
   Genes: ND

394. TCE0332
   Maltose [extracellular space] ⇌ Maltose [cytosol]
   Genes: ND

395. TCE1208
   L-Arginine [extracellular space] ⇌ L-Arginine [cytosol]
   Genes: ND

396. TCM0094
   L-Arginine [cytosol] ⇌ L-Arginine [mitochondrion]
   Genes: ND

397. TCE0338
   D-Galactose [extracellular space] ⇌ D-Galactose [cytosol]
   Genes: ND

398. TCE1204
   Glycolaldehyde [extracellular space] ⇌ Glycolaldehyde [cytosol]
   Genes: ND

399. TCM1062
   Glycolaldehyde [cytosol] ⇌ Glycolaldehyde [mitochondrion]
   Genes: ND

400. TCE1206
   D-Glucosamine 6-phosphate [extracellular space] ⇌ D-Glucosamine 6-phosphate [cytosol]
   Genes: ND

401. TCE0784
   Cytidine [extracellular space] ⇌ Cytidine [cytosol]
   Genes: ND

402. TCM0173
   Cytidine [cytosol] ⇌ Cytidine [mitochondrion]
   Genes: ND

403. TCE0788
   Deoxyguanosine [extracellular space] ⇌ Deoxyguanosine [cytosol]
   Genes: ND

404. TCM0168
   Deoxyguanosine [cytosol] ⇌ Deoxyguanosine [mitochondrion]
   Genes: ND

405. TCE0346
   3 Sodium [extracellular space] + Selenate [extracellular space] ⇌ Selenate [cytosol] + 3 Sodium [cytosol]
   Genes: ND

406. TCE1297
   L-Alanine [extracellular space] ⇌ L-Alanine [cytosol]
   Genes: ND

407. TCM5030
   L-Alanine [cytosol] → L-Alanine [mitochondrion]
   Genes: ND

408. TCE0424
   D-Mannose [extracellular space] ⇌ D-Mannose [cytosol]
   Genes: ND

409. TCM1292
   Phosphate [cytosol] ⇌ Phosphate [mitochondrion]
   Genes: ND

410. TCE0521
   L-Tyrosine [extracellular space] ⇌ L-Tyrosine [cytosol]
   Genes: ND

411. TCM1082
   L-Tyrosine [cytosol] ⇌ L-Tyrosine [mitochondrion]
   Genes: ND

412. TCE0644
   2-Hydroxybutyrate [extracellular space] ⇌ 2-Hydroxybutyrate [cytosol]
   Genes: ND

413. TCM1061
   Indole-3-acetate [cytosol] ⇌ Indole-3-acetate [mitochondrion]
   Genes: ND

414. TCM1063
   Indole-3-acetaldehyde [cytosol] ⇌ Indole-3-acetaldehyde [mitochondrion]
   Genes: ND

415. TCM1067
   S-Adenosyl-L-methionine [cytosol] ⇌ S-Adenosyl-L-methionine [mitochondrion]
   Genes: ND

416. TCM0162
   Thiocyanate [mitochondrion] → Thiocyanate [cytosol]
   Genes: ND

417. TCE0487
   Thiocyanate [cytosol] → Thiocyanate [extracellular space]
   Genes: ND

418. TCM0165
   ADP [mitochondrion] + dCTP [cytosol] → ADP [cytosol] + dCTP [mitochondrion]
   Genes: ND

419. TCE0735
   L-Cysteine [extracellular space] ⇌ L-Cysteine [cytosol]
   Genes: ND

420. TCM5027
   L-Cysteine [cytosol] → L-Cysteine [mitochondrion]
   Genes: ND

421. TCE0732
   Deoxyadenosine [extracellular space] ⇌ Deoxyadenosine [cytosol]
   Genes: ND

422. TCE0739
   ADPribose [extracellular space] → ADPribose [cytosol]
   Genes: ND

423. TCM0149
   ATP [mitochondrion] + dCTP [cytosol] → ATP [cytosol] + dCTP [mitochondrion]
   Genes: ND

424. TCE0825
   Peptidyl-L-lysine [extracellular space] ⇌ Peptidyl-L-lysine [cytosol]
   Genes: ND

425. TCE2003
   Histone-L-Lysine [extracellular space] ⇌ Histone-L-Lysine [cytosol]
   Genes: ND

426. TCM1096
   L-Carnitine [mitochondrion] + O-Acetylcarnitine [cytosol] → L-Carnitine [cytosol] + O-Acetylcarnitine [mitochondrion]
   Genes: ND

427. TCE0464
   Histamine [extracellular space] ⇌ Histamine [cytosol]
   Genes: ND

428. TCM1027
   3alpha,7alpha,12alpha-Trihydroxy-5beta-cholestanoate [mitochondrion] ⇌ 3alpha,7alpha,12alpha-Trihydroxy-5beta-cholestanoate [cytosol]
   Genes: ND

429. TCE5305
   3alpha,7alpha,12alpha-Trihydroxy-5beta-cholestanoate [cytosol] + Sodium [cytosol] ⇌ 3alpha,7alpha,12alpha-Trihydroxy-5beta-cholestanoate [extracellular space] + Sodium [extracellular space]
   Genes: ND

430. TCE1298
   D-Xylose [extracellular space] ⇌ D-Xylose [cytosol]
   Genes: ND

431. TCE0417
   2 Sodium [extracellular space] + Taurine [extracellular space] ⇌ Taurine [cytosol] + 2 Sodium [cytosol]
   Genes: ND

432. TCE0416
   3-Methylimidazoleacetic acid [cytosol] ⇌ 3-Methylimidazoleacetic acid [extracellular space]
   Genes: ND

433. TCE0779
   Adenosine [extracellular space] ⇌ Adenosine [cytosol]
   Genes: ND

434. TCM0185
   Adenosine [cytosol] ⇌ Adenosine [mitochondrion]
   Genes: ND

435. TCE0674
   Pyruvate [extracellular space] ⇌ Pyruvate [cytosol]
   Genes: ND

436. TCM1280
   Pyruvate [cytosol] ⇌ Pyruvate [mitochondrion]
   Genes: ND

437. TCE0772
   Guanosine [extracellular space] ⇌ Guanosine [cytosol]
   Genes: ND

438. TCM0197
   Guanosine [cytosol] ⇌ Guanosine [mitochondrion]
   Genes: ND

439. TCE0777
   7-alpha,27-Dihydroxycholesterol [cytosol] ⇌ 7-alpha,27-Dihydroxycholesterol [extracellular space]
   Genes: ND

440. TCE0333
   Adenine [extracellular space] ⇌ Adenine [cytosol]
   Genes: ND

441. TCM1053
   Adenine [cytosol] ⇌ Adenine [mitochondrion]
   Genes: ND

442. TCE0576
   Vaccenic acid [extracellular space] ⇌ Vaccenic acid [cytosol]
   Genes: ND

443. TCE0573
   Deoxyuridine [extracellular space] ⇌ Deoxyuridine [cytosol]
   Genes: ND

444. TCE0706
   Acetoacetate [extracellular space] ⇌ Acetoacetate [cytosol]
   Genes: ND

445. TCM0072
   Acetoacetate [cytosol] ⇌ Acetoacetate [mitochondrion]
   Genes: ND

446. TCE1211
   L-Asparagine [extracellular space] ⇌ L-Asparagine [cytosol]
   Genes: ND

447. TCM1070
   L-Asparagine [cytosol] ⇌ L-Asparagine [mitochondrion]
   Genes: ND

448. TCE1194
   L-Threonine [extracellular space] ⇌ L-Threonine [cytosol]
   Genes: ND

449. TCM1089
   L-Threonine [cytosol] ⇌ L-Threonine [mitochondrion]
   Genes: ND

450. TCM0183
   Glyoxylate [cytosol] ⇌ Glyoxylate [mitochondrion]
   Genes: ND

451. TCE0795
   taurocholic acid [extracellular space] ⇌ taurocholic acid [cytosol]
   Genes: ND

452. TCE0797
   D-Alanine [extracellular space] ⇌ D-Alanine [cytosol]
   Genes: ND

453. TCE0392
   D-Ribose [extracellular space] ⇌ D-Ribose [cytosol]
   Genes: ND

454. TCM1102
   D-Erythrose 4-phosphate [cytosol] ⇌ D-Erythrose 4-phosphate [mitochondrion]
   Genes: ND

455. TCM1101
   CMP [cytosol] ⇌ CMP [mitochondrion]
   Genes: ND

456. TCM1104
   Dihydroneopterin [cytosol] ⇌ Dihydroneopterin [mitochondrion]
   Genes: ND

457. TCM1109
   4-Hydroxy-2-oxoglutarate [cytosol] ⇌ 4-Hydroxy-2-oxoglutarate [mitochondrion]
   Genes: ND

458. TCE0437
   retinoyl glucuronide [cytosol] → retinoyl glucuronide [extracellular space]
   Genes: ND

459. TCE0352
   arachidonic acid [extracellular space] ⇌ arachidonic acid [cytosol]
   Genes: ND

460. TCE0453
   Uridine [extracellular space] ⇌ Uridine [cytosol]
   Genes: ND

461. TCM0189
   Uridine [cytosol] ⇌ Uridine [mitochondrion]
   Genes: ND

462. TCE0450
   Pyridoxal [extracellular space] ⇌ Pyridoxal [cytosol]
   Genes: ND

463. TCE1309
   L-Arabinose [extracellular space] ⇌ L-Arabinose [cytosol]
   Genes: ND

464. TCE0531
   L-Leucine [extracellular space] ⇌ L-Leucine [cytosol]
   Genes: ND

465. TCM0117
   L-Leucine [cytosol] ⇌ L-Leucine [mitochondrion]
   Genes: ND

466. TCE0533
   5-Methyltetrahydrofolate [extracellular space] ⇌ 5-Methyltetrahydrofolate [cytosol]
   Genes: ND

467. TCM1035
   5-Methyltetrahydrofolate [cytosol] ⇌ 5-Methyltetrahydrofolate [mitochondrion]
   Genes: ND

468. TCM1078
   trans-4-Hydroxy-L-proline [cytosol] ⇌ trans-4-Hydroxy-L-proline [mitochondrion]
   Genes: ND

469. TCM1077
   Dihydroxyacetone phosphate [mitochondrion] → Dihydroxyacetone phosphate [cytosol]
   Genes: ND

470. TCE1179
   L-Arabinitol [extracellular space] ⇌ L-Arabinitol [cytosol]
   Genes: ND

471. TCM0174
   heptaglutamyl folate (THF) [mitochondrion] → heptaglutamyl folate (THF) [cytosol]
   Genes: ND

472. TCM0176
   Protoheme [mitochondrion] ⇌ Protoheme [cytosol]
   Genes: ND

473. TCE5403
   H2O [cytosol] + ATP [cytosol] + Protoheme [cytosol] → H+ [cytosol] + ADP [cytosol] + Phosphate [cytosol] + Protoheme [extracellular space]
   Genes: ND

474. TCM0177
   L-3-Amino-isobutanoate [mitochondrion] → L-3-Amino-isobutanoate [cytosol]
   Genes: ND

475. TCE0743
   H2O [cytosol] + ATP [cytosol] + cAMP [cytosol] → H+ [cytosol] + ADP [cytosol] + Phosphate [cytosol] + cAMP [extracellular space]
   Genes: ND

476. TCE0745
   Deoxyribose [extracellular space] ⇌ Deoxyribose [cytosol]
   Genes: ND

477. TCM0077
   CoA [cytosol] ⇌ CoA [mitochondrion]
   Genes: ND

478. TCE0627
   Superoxide anion [cytosol] ⇌ Superoxide anion [extracellular space]
   Genes: ND

479. TCE1312
   H2O [extracellular space] ⇌ H2O [cytosol]
   Genes: ND

480. TCE1311
   Acetate [extracellular space] ⇌ Acetate [cytosol]
   Genes: ND

481. TCM0190
   Acetate [cytosol] ⇌ Acetate [mitochondrion]
   Genes: ND

482. TCE1310
   CO2 [extracellular space] ⇌ CO2 [cytosol]
   Genes: ND

483. TCE0389
   myo-Inositol [extracellular space] ⇌ myo-Inositol [cytosol]
   Genes: ND

484. TCE0694
   L-Ascorbate [extracellular space] ⇌ L-Ascorbate [cytosol]
   Genes: ND

485. TCE0697
   H2O [cytosol] + ATP [cytosol] + 3 beta-Alanine [cytosol] → H+ [cytosol] + ADP [cytosol] + Phosphate [cytosol] + 3 beta-Alanine [extracellular space]
   Genes: ND

486. TCE0699
   H2O [cytosol] + ATP [cytosol] + Phosphatidylserine (bacteria) [extracellular space] → H+ [cytosol] + ADP [cytosol] + Phosphate [cytosol] + Phosphatidylserine (bacteria) [cytosol]
   Genes: ND

487. TCM0124
   H2O [cytosol] + ATP [cytosol] + Phosphatidylserine (bacteria) [cytosol] → H+ [cytosol] + ADP [cytosol] + Phosphate [cytosol] + Phosphatidylserine (bacteria) [mitochondrion]
   Genes: ND

488. TCM0316
   27-Hydroxycholesterol [cytosol] ⇌ 27-Hydroxycholesterol [mitochondrion]
   Genes: ND

489. TCM0317
   7alpha,12alpha-Dihydroxycholest-4-en-3-one [mitochondrion] ⇌ 7alpha,12alpha-Dihydroxycholest-4-en-3-one [cytosol]
   Genes: ND

490. TCE5307
   H2O [cytosol] + ATP [cytosol] + 7alpha,12alpha-Dihydroxycholest-4-en-3-one [cytosol] → H+ [cytosol] + ADP [cytosol] + Phosphate [cytosol] + 7alpha,12alpha-Dihydroxycholest-4-en-3-one [extracellular space]
   Genes: ND

491. TCM1033
   4-Hydroxybenzoate [cytosol] ⇌ 4-Hydroxybenzoate [mitochondrion]
   Genes: ND

492. TCM1031
   Ammonium [cytosol] ⇌ Ammonium [mitochondrion]
   Genes: ND

493. TCM1039
   Pantetheine 4'-phosphate [cytosol] ⇌ Pantetheine 4'-phosphate [mitochondrion]
   Genes: ND

494. TCE0401
   H2O [cytosol] + ATP [cytosol] + androsterone glucuronide [cytosol] → H+ [cytosol] + ADP [cytosol] + Phosphate [cytosol] + androsterone glucuronide [extracellular space]
   Genes: ND

495. TCE1133
   Adenosine 3',5'-bisphosphate [extracellular space] ⇌ Adenosine 3',5'-bisphosphate [cytosol]
   Genes: ND

496. TCM1095
   Adenosine 3',5'-bisphosphate [cytosol] ⇌ Adenosine 3',5'-bisphosphate [mitochondrion]
   Genes: ND

497. TCE1132
   H2O [cytosol] + ATP [cytosol] → ADP [cytosol] + Phosphate [cytosol] + H+ [extracellular space]
   Genes: ND

498. TCE1130
   Melibiose [extracellular space] → Melibiose [cytosol]
   Genes: ND

499. TCE1137
   L-Serine [extracellular space] ⇌ L-Serine [cytosol]
   Genes: ND

500. TCM1085
   L-Serine [cytosol] ⇌ L-Serine [mitochondrion]
   Genes: ND

501. TCE0660
   Methylglyoxal [cytosol] → Methylglyoxal [extracellular space]
   Genes: ND

502. TCE0662
   Sodium [extracellular space] ⇌ Sodium [cytosol]
   Genes: ND

503. TCE0542
   L-Tryptophan [extracellular space] ⇌ L-Tryptophan [cytosol]
   Genes: ND

504. TCM1051
   L-Tryptophan [cytosol] ⇌ L-Tryptophan [mitochondrion]
   Genes: ND

505. TCE0544
   Hypoxanthine [extracellular space] ⇌ Hypoxanthine [cytosol]
   Genes: ND

506. TCM0108
   H2O [cytosol] + ATP [cytosol] + Phosphatidylcholine [mitochondrion] → H+ [cytosol] + ADP [cytosol] + Phosphate [cytosol] + Phosphatidylcholine [cytosol]
   Genes: ND

507. TCE5122
   H2O [cytosol] + ATP [cytosol] + Phosphatidylcholine [cytosol] → H+ [cytosol] + ADP [cytosol] + Phosphate [cytosol] + Phosphatidylcholine [extracellular space]
   Genes: ND

508. TCE5123
   Phosphatidylcholine [extracellular space] → Phosphatidylcholine [cytosol]
   Genes: ND

509. TCE0719
   4-Aminobutanoate [extracellular space] ⇌ 4-Aminobutanoate [cytosol]
   Genes: ND

510. TCM1286
   4-Aminobutanoate [cytosol] ⇌ 4-Aminobutanoate [mitochondrion]
   Genes: ND

511. TCE0716
   D-Lactate [extracellular space] ⇌ D-Lactate [cytosol]
   Genes: ND

512. TCM1279
   D-Lactate [cytosol] ⇌ D-Lactate [mitochondrion]
   Genes: ND

513. TCE0710
   3,4-Dihydroxy-L-phenylalanine [extracellular space] ⇌ 3,4-Dihydroxy-L-phenylalanine [cytosol]
   Genes: ND

514. TCE0712
   4-Hydroxyphenylacetate [cytosol] ⇌ 4-Hydroxyphenylacetate [extracellular space]
   Genes: ND

515. TCE0713
   Pyridoxamine [extracellular space] ⇌ Pyridoxamine [cytosol]
   Genes: ND

516. TCE0670
   (S)-3-Hydroxybutanoate [extracellular space] ⇌ (S)-3-Hydroxybutanoate [cytosol]
   Genes: ND

517. TCM0224
   (S)-3-Hydroxybutanoate [cytosol] ⇌ (S)-3-Hydroxybutanoate [mitochondrion]
   Genes: ND

518. TCE5020
   Riboflavin [extracellular space] → Riboflavin [cytosol]
   Genes: rft-1 or rft-2

519. TCE5409
   H2O [cytosol] + ATP [cytosol] + Riboflavin [cytosol] → H+ [cytosol] + ADP [cytosol] + Phosphate [cytosol] + Riboflavin [extracellular space]
   Genes: ND

520. TCM1044
   Riboflavin [cytosol] ⇌ Riboflavin [mitochondrion]
   Genes: ND

521. TCE5023
   H2O [cytosol] + ATP [cytosol] + Molybdate [extracellular space] → H+ [cytosol] + ADP [cytosol] + Phosphate [cytosol] + Molybdate [cytosol]
   Genes: ND

522. TCE5099
   Molybdate [cytosol] → Molybdate [extracellular space]
   Genes: ND

523. TCE5086
   Cholesterol [extracellular space] → Cholesterol [cytosol]
   Genes: chup-1

524. TCM0151
   Cholesterol [cytosol] ⇌ Cholesterol [mitochondrion]
   Genes: ND

525. TCE0384
   H2O [cytosol] + ATP [cytosol] + Cholesterol [cytosol] → H+ [cytosol] + ADP [cytosol] + Phosphate [cytosol] + Cholesterol [extracellular space]
   Genes: ND

526. TCE5106
   2 H2O [cytosol] + 2 ATP [cytosol] + 3 Acetylcholine [cytosol] → 2 H+ [cytosol] + 2 ADP [cytosol] + 2 Phosphate [cytosol] + 3 Acetylcholine [extracellular space]
   Genes: unc-17

527. TCE5107
   Acetylcholine [extracellular space] → Acetylcholine [cytosol]
   Genes: ND

528. TCE5303
   5,10-Methylenetetrahydrofolate [extracellular space] → 5,10-Methylenetetrahydrofolate [cytosol]
   Genes: ND

529. TCE5304
   H2O [cytosol] + ATP [cytosol] + 5,10-Methylenetetrahydrofolate [cytosol] → H+ [cytosol] + ADP [cytosol] + Phosphate [cytosol] + 5,10-Methylenetetrahydrofolate [extracellular space]
   Genes: ND

530. TCM1069
   5,10-Methylenetetrahydrofolate [cytosol] ⇌ 5,10-Methylenetetrahydrofolate [mitochondrion]
   Genes: ND

531. TCE5384
   H2O [cytosol] + ATP [cytosol] + Platelet-activating factor [cytosol] → H+ [cytosol] + ADP [cytosol] + Phosphate [cytosol] + Platelet-activating factor [extracellular space]
   Genes: ND

532. TCE5385
   Platelet-activating factor [extracellular space] → Platelet-activating factor [cytosol]
   Genes: ND

533. TCE5387
   H2O [cytosol] + ATP [cytosol] + 1-Alkyl-2-lyso-sn-glycero-3-phosphocholine [cytosol] → H+ [cytosol] + ADP [cytosol] + Phosphate [cytosol] + 1-Alkyl-2-lyso-sn-glycero-3-phosphocholine [extracellular space]
   Genes: ND

534. TCE5388
   1-Alkyl-2-lyso-sn-glycero-3-phosphocholine [extracellular space] → 1-Alkyl-2-lyso-sn-glycero-3-phosphocholine [cytosol]
   Genes: ND

535. TCE5400
   Sphingomyelin [cytosol] → Sphingomyelin [extracellular space]
   Genes: ND

536. TCE5401
   H2O [cytosol] + ATP [cytosol] + Sphingomyelin [extracellular space] → H+ [cytosol] + ADP [cytosol] + Phosphate [cytosol] + Sphingomyelin [cytosol]
   Genes: ND

537. TCE5402
   H2O [cytosol] + ATP [cytosol] + Oxidized glutathione [cytosol] → H+ [cytosol] + ADP [cytosol] + Phosphate [cytosol] + Oxidized glutathione [extracellular space]
   Genes: ND

538. TCE1148
   Oxidized glutathione [extracellular space] → Oxidized glutathione [cytosol]
   Genes: ND

539. TCE5406
   H2O [cytosol] + ATP [cytosol] + Phosphatidylethanolamine [cytosol] → H+ [cytosol] + ADP [cytosol] + Phosphate [cytosol] + Phosphatidylethanolamine [extracellular space]
   Genes: ND

540. TCE2000
   H2O [cytosol] + ATP [cytosol] + Phosphatidylethanolamine [extracellular space] → H+ [cytosol] + ADP [cytosol] + Phosphate [cytosol] + Phosphatidylethanolamine [cytosol]
   Genes: ND

541. TCM2004
   Phosphatidylethanolamine [cytosol] ⇌ Phosphatidylethanolamine [mitochondrion]
   Genes: ND

542. TCE5407
   H2O [cytosol] + ATP [cytosol] + Phosphatidylserine [cytosol] → H+ [cytosol] + ADP [cytosol] + Phosphate [cytosol] + Phosphatidylserine [extracellular space]
   Genes: ND

543. TCE2005
   H2O [cytosol] + ATP [cytosol] + Phosphatidylserine [extracellular space] → H+ [cytosol] + ADP [cytosol] + Phosphate [cytosol] + Phosphatidylserine [cytosol]
   Genes: ND

544. TCM2002
   H2O [cytosol] + ATP [cytosol] + Phosphatidylserine [cytosol] → H+ [cytosol] + ADP [cytosol] + Phosphate [cytosol] + Phosphatidylserine [mitochondrion]
   Genes: ND

545. TCM5111
   Phosphatidylserine [mitochondrion] → Phosphatidylserine [cytosol]
   Genes: NA

546. TCE5415
   1-Methylnicotinamide [extracellular space] → 1-Methylnicotinamide [cytosol]
   Genes: ND

547. TCE0574
   H2O [cytosol] + ATP [cytosol] + 1-Methylnicotinamide [cytosol] → H+ [cytosol] + ADP [cytosol] + Phosphate [cytosol] + 1-Methylnicotinamide [extracellular space]
   Genes: ND

548. TCE5417
   Urate [extracellular space] + L-Lactate [cytosol] → L-Lactate [extracellular space] + Urate [cytosol]
   Genes: ND

549. TCE1304
   L-Lactate [extracellular space] ⇌ L-Lactate [cytosol]
   Genes: ND

550. TCM0093
   L-Lactate [cytosol] ⇌ L-Lactate [mitochondrion]
   Genes: ND

551. TCE0726
   Urate [cytosol] → Urate [extracellular space]
   Genes: ND

552. TCE5111
   H2O [cytosol] + ATP [cytosol] + Dopamine [cytosol] → H+ [cytosol] + ADP [cytosol] + Phosphate [cytosol] + Dopamine [extracellular space]
   Genes: cat-1

553. TCE5112
   Dopamine [extracellular space] → Dopamine [cytosol]
   Genes: ND

554. TCE5113
   H2O [cytosol] + ATP [cytosol] + Serotonin [cytosol] → H+ [cytosol] + ADP [cytosol] + Phosphate [cytosol] + Serotonin [extracellular space]
   Genes: cat-1

555. TCE5114
   Serotonin [extracellular space] → Serotonin [cytosol]
   Genes: ND

Subsystem: Transport